Cardiolipin Biosynthesis CL(a-13:0/i-13:0/i-15:0/21:0) (PW588298)

Organism: Bos taurus
Category: Metabolic
Propagated by homology from PW387150

Description:
Cardiolipin (CL) is an important component of the inner mitochondrial membrane where it constitutes about 20% of the total lipid composition. It is essential for the optimal function of numerous enzymes that are involved in mitochondrial energy metabolism (Wikipedia). Cardiolipin biosynthesis occurs mainly in the mitochondria, but there also exists an alternative synthesis route for CDP-diacylglycerol that takes place in the endoplasmic reticulum. This second route may supplement this pathway. All membrane-localized enzymes are coloured dark green in the image. First, dihydroxyacetone phosphate (or glycerone phosphate) from glycolysis is used by the cytosolic enzyme glycerol-3-phosphate dehydrogenase [NAD(+)] to synthesize sn-glycerol 3-phosphate. Second, the mitochondrial outer membrane enzyme glycerol-3-phosphate acyltransferase esterifies an acyl-group to the sn-1 position of sn-glycerol 3-phosphate to form 1-acyl-sn-glycerol 3-phosphate (lysophosphatidic acid or LPA). Third, the enzyme 1-acyl-sn-glycerol-3-phosphate acyltransferase converts LPA into phosphatidic acid (PA or 1,2-diacyl-sn-glycerol 3-phosphate) by esterifying an acyl-group to the sn-2 position of the glycerol backbone. PA is then transferred to the inner mitochondrial membrane to continue cardiolipin synthesis. Fourth, magnesium-dependent phosphatidate cytidylyltransferase catalyzes the conversion of PA into CDP-diacylglycerol. Fifth, CDP-diacylglycerol--glycerol-3-phosphate 3-phosphatidyltransferase synthesizes phosphatidylglycerophosphate (PGP). Sixth, phosphatidylglycerophosphatase and protein-tyrosine phosphatase dephosphorylates PGP to form phosphatidylglycerol (PG). Last, cardiolipin synthase catalyzes the synthesis of cardiolipin by transferring a phosphatidyl group from a second CDP-diacylglycerol to PG. It requires a divalent metal cation cofactor.

Reactions among these elements:
1. Dihydroxyacetone phosphate + NADH => Glycerol 3-phosphate + NAD; catalyst: Glycerol-3-phosphate dehydrogenase [NAD(+)], cytoplasmic (GPD1)
2. Anteisotridecanoyl-CoA + Glycerol 3-phosphate => Coenzyme A + LysoPA(a-13:0/0:0); catalyst: Glycerol-3-phosphate acyltransferase
3. LysoPA(a-13:0/0:0) + Isotridecanoyl-CoA => PA(a-13:0/i-13:0) + Coenzyme A; catalyst: 1-Acyl-sn-glycerol-3-phosphate acyltransferase epsilon
4. Cytidine triphosphate + PA(a-13:0/i-13:0) => Pyrophosphate + CDP-DG(a-13:0/i-13:0); catalyst: Phosphatidate cytidylyltransferase 2
5. CDP-DG(a-13:0/i-13:0) + Glycerol 3-phosphate => PGP(a-13:0/i-13:0) + Cytidine monophosphate; catalyst: CDP-diacylglycerol--glycerol-3-phosphate 3-phosphatidyltransferase, mitochondrial

Proteins:
Glycerol-3-phosphate dehydrogenase [NAD(+)], cytoplasmic (GPD1, Q5EA88); Glycerol-3-phosphate dehydrogenase [NAD(+)], cytoplasmic (GPD1, Q2HJE6); Phosphatidate cytidylyltransferase 2 (CDS2, A0JNC1); CDP-diacylglycerol--glycerol-3-phosphate 3-phosphatidyltransferase, mitochondrial (PGS1, Q2KJ28); Glycerol-3-phosphate acyltransferase; 1-Acyl-sn-glycerol-3-phosphate acyltransferase epsilon; Phosphatidylglycerophosphatase and protein-tyrosine phosphatase 1; Cardiolipin synthase

Genes in the diagram:
GPAM, AGPAT4, PTPMT1, CRLS1

Metabolites:
Anteisotridecanoyl-CoA; CDP-DG(a-13:0/i-13:0); Coenzyme A; Cytidine monophosphate; Cytidine triphosphate; Dihydroxyacetone phosphate; Glycerol 3-phosphate; Hydrogen Ion; Isotridecanoyl-CoA; LysoPA(a-13:0/0:0); NAD; NADH; PA(a-13:0/i-13:0); PG(16:0/16:0); PGP(a-13:0/i-13:0); Phosphate; Pyrophosphate; Water